Transport in an organism or community that the file does not name (part 2 of 2)
Subsystem of 709_or_mb1_mdr_rdr_dp_mb2_lib_bz_fix (JorgeAEP/JorgeEspejel_MasterThesis), a genome-scale metabolic model of an organism or community that the file does not name. It holds 169 reactions and 211 genes.
The model file names no subsystems; reactions are grouped by the subsystem or pathway that their identifiers have in BiGG, VMH, KEGG or MetaCyc, so a group may be only a fragment of its pathway.

- H+ [extracellular space] + Inosine [extracellular space] → H+ [cytosol] + Inosine [cytosol]. Inosine transport in via proton symport, encoded by BFONLB_06367. Rhea 29963, 29964; MetaNetX MNXR100850.
- ATP [cytosol] + H2O [cytosol] + Isethionate [extracellular space] → ADP [cytosol] + H+ [cytosol] + Isethionate [cytosol] + Phosphate [cytosol]. Isethionate transport via ABC system, encoded by BFONLB_02985 and BFONLB_02986 and BFONLB_02987. MetaNetX MNXR100880.
- ATP [cytosol] + H2O [cytosol] + Potassium [extracellular space] → ADP [cytosol] + H+ [cytosol] + Potassium [cytosol] + Phosphate [cytosol]. Potassium ABC transporter (EC 3.6.3.10, 3.6.3.12), encoded by BFONLB_05112 and BFONLB_05113 and BFONLB_05114. Rhea 16777, 16778; MetaNetX MNXR100657.
- L-Cysteate [extracellular space] + ATP [cytosol] + H2O [cytosol] → L-Cysteate [cytosol] + ADP [cytosol] + H+ [cytosol] + Phosphate [cytosol]. Cysteate transport via ABC system, encoded by BFONLB_02985 and BFONLB_02986 and BFONLB_02987. MetaNetX MNXR101033.
- ATP [cytosol] + H2O [cytosol] + L-Leucine [extracellular space] → ADP [cytosol] + H+ [cytosol] + L-Leucine [cytosol] + Phosphate [cytosol]. L-leucine transport via ABC system, encoded by BFONLB_05475 or BFONLB_05477 or BFONLB_05676 or (BFONLB_03995 and BFONLB_03996 and BFONLB_03997). Rhea 29807, 29808; MetaNetX MNXR101054.
- H+ [extracellular space] + L-Leucine [extracellular space] → H+ [cytosol] + L-Leucine [cytosol]. L leucine reversible transport via proton symport, encoded by BFONLB_04013 or BFONLB_06894. MetaNetX MNXR101055.
- H+ [extracellular space] + Lipoate [extracellular space] → H+ [cytosol] + Lipoate [cytosol]. Lipoate transport via proton symport, encoded by BFONLB_04771.
- ATP [cytosol] + H2O [cytosol] + Lysine-glutamine-glycine tripeptide [extracellular space] → ADP [cytosol] + H+ [cytosol] + Lysine-glutamine-glycine tripeptide [cytosol] + Phosphate [cytosol]. Tripeptide transport, encoded by BFONLB_05260.
- H+ [extracellular space] + L-Lysine [cytosol] → H+ [cytosol] + L-Lysine [extracellular space]. L lysine transport out via proton antiport reversible, encoded by BFONLB_03613 or BFONLB_03939. MetaNetX MNXR101267.
- ATP [cytosol] + H2O [cytosol] + Maltohexaose [extracellular space] → ADP [cytosol] + H+ [cytosol] + Maltohexaose [cytosol] + Phosphate [cytosol]. Maltohexaose transport via ABC system, encoded by BFONLB_01712 and BFONLB_01717. MetaNetX MNXR101353.
- ATP [cytosol] + H2O [cytosol] + Maltotriose [extracellular space] → ADP [cytosol] + H+ [cytosol] + Maltotriose [cytosol] + Phosphate [cytosol]. Maltotriose transport via ABC system (EC 3.6.3), encoded by BFONLB_01712 and BFONLB_01717. MetaNetX MNXR101358.
- ATP [cytosol] + H2O [cytosol] + Maltose [extracellular space] → ADP [cytosol] + H+ [cytosol] + Maltose [cytosol] + Phosphate [cytosol]. Maltose transport via ABC system (EC 3.6.3.19), encoded by BFONLB_01712 or BFONLB_01717 or (BFONLB_05308 and BFONLB_05309) or (BFONLB_01715 and BFONLB_01716 and BFONLB_01717). Rhea 22132, 22133; MetaNetX MNXR101362.
- Maltose [extracellular space] + Phosphoenolpyruvate [cytosol] → Maltose 6'-phosphate [cytosol] + Pyruvate [cytosol]. Maltose transport via PEP:Pyr PTS, encoded by BFONLB_05464 or (BFONLB_01677 and BFONLB_01678). MetaNetX MNXR101363.
- H+ [extracellular space] + L-Malate [extracellular space] → H+ [cytosol] + L-Malate [cytosol]. L malate reversible transport via proton symport, encoded by BFONLB_02198. MetaNetX MNXR101372.
- L-Malate [extracellular space] + Sodium [extracellular space] → L-Malate [cytosol] + Sodium [cytosol]. Namalate symporter, encoded by BFONLB_05297. MetaNetX MNXR101368.
- D-Mannose [extracellular space] + Phosphoenolpyruvate [cytosol] → D-Mannose 6-phosphate [cytosol] + Pyruvate [cytosol]. D-mannose transport via PEP:Pyr PTS, encoded by (BFONLB_01207 and BFONLB_06302) or (BFONLB_01208 and BFONLB_06302) or (BFONLB_01209 and BFONLB_06302) or (BFONLB_01153 and BFONLB_01677 and BFONLB_01678). MetaNetX MNXR101401.
- ATP [cytosol] + H2O [cytosol] + L-Methionine Sulfoxide [extracellular space] → ADP [cytosol] + H+ [cytosol] + L-Methionine Sulfoxide [cytosol] + Phosphate [cytosol]. L-Methionine S-oxide transport via ABC system, encoded by BFONLB_05534 or BFONLB_06436.
- ATP [cytosol] + H2O [cytosol] + L-methionine-R-sulfoxide [extracellular space] → ADP [cytosol] + H+ [cytosol] + L-methionine-R-sulfoxide [cytosol] + Phosphate [cytosol]. L-Methionine R-oxide transport via ABC system, encoded by BFONLB_05534 or BFONLB_06436.
- ATP [cytosol] + H2O [cytosol] + L methionine R oxide [extracellular space] → ADP [cytosol] + H+ [cytosol] + L methionine R oxide [cytosol] + Phosphate [cytosol]. L methionine R oxide transport via ABC system, encoded by BFONLB_06482 or (BFONLB_06433 and BFONLB_06434 and BFONLB_06436). MetaNetX MNXR101487.
- ATP [cytosol] + H2O [cytosol] + L Methionine S oxide [extracellular space] → ADP [cytosol] + H+ [cytosol] + L Methionine S oxide [cytosol] + Phosphate [cytosol]. L methionine S oxide transport via ABC system, encoded by BFONLB_06482 or (BFONLB_06433 and BFONLB_06434 and BFONLB_06436). MetaNetX MNXR101482.
- ATP [cytosol] + H2O [cytosol] + L-Methionine [extracellular space] → ADP [cytosol] + H+ [cytosol] + L-Methionine [cytosol] + Phosphate [cytosol]. L-methionine transport via ABC system, encoded by BFONLB_05475 or BFONLB_05477 or BFONLB_05676 or BFONLB_05721 or BFONLB_06482 or BFONLB_06908 or (BFONLB_05534 and BFONLB_05536) or (BFONLB_05536 and BFONLB_06436) or (BFONLB_05534 and BFONLB_05536 and BFONLB_05721) or (BFONLB_05536 and BFONLB_05721 and BFONLB_06436) or (BFONLB_06433 and BFONLB_06434 and BFONLB_06436). Rhea 29779, 29780; MetaNetX MNXR101489.
- Magnesium [cytosol] ⇌ Magnesium [extracellular space]. Magnesium transport in/out via permease (no H+), encoded by BFONLB_01119 or BFONLB_01640 or BFONLB_02760 or BFONLB_03890 or BFONLB_06529 or BFONLB_07026. Rhea 29827, 29828; MetaNetX MNXR101507.
- D-Mannitol [extracellular space] + Phosphoenolpyruvate [cytosol] → D-Mannitol 1-phosphate [cytosol] + Pyruvate [cytosol]. Mannitol transport via PEP:Pyr PTS, encoded by BFONLB_01154 or BFONLB_06302 or (BFONLB_01677 and BFONLB_01678). MetaNetX MNXR101677.
- ATP [cytosol] + H2O [cytosol] + Manganese [extracellular space] → ADP [cytosol] + H+ [cytosol] + Manganese [cytosol] + Phosphate [cytosol]. Manganese transport via ABC system (EC 3.6.3.35), encoded by BFONLB_02742 or BFONLB_06288 or (BFONLB_02743 and BFONLB_02744). Rhea 17365, 17366; MetaNetX MNXR101680.
- H+ [extracellular space] + Manganese [extracellular space] → H+ [cytosol] + Manganese [cytosol]. Manganese transport in via proton symport, encoded by BFONLB_04054. Rhea 29007, 29008; MetaNetX MNXR101681.
- ATP [cytosol] + H2O [cytosol] + Molybdate [extracellular space] → ADP [cytosol] + H+ [cytosol] + Molybdate [cytosol] + Phosphate [cytosol]. Molybdate transport via ABC system (EC 3.6.3.29), encoded by BFONLB_00315 or BFONLB_05626 or BFONLB_05694 or (BFONLB_00315 and BFONLB_05626) or (BFONLB_05694 and BFONLB_05695 and BFONLB_05696). Rhea 22020, 22021; MetaNetX MNXR101689.
- ATP [cytosol] + H2O [cytosol] + Methanesulfonate [extracellular space] → ADP [cytosol] + H+ [cytosol] + Methanesulfonate [cytosol] + Phosphate [cytosol]. Methanesulfonate transport via ABC system, encoded by BFONLB_02985 and BFONLB_02986 and BFONLB_02987. MetaNetX MNXR101741.
- Potassium [periplasm] + Sodium [periplasm] → Potassium [cytosol] + Sodium [cytosol]. Potassium/sodium symport system (periplasm), encoded by BFONLB_06376.
- 2 H+ [extracellular space] + Sodium [cytosol] → 2 H+ [cytosol] + Sodium [extracellular space]. Sodium proton antiporter (H:NA is 2), encoded by BFONLB_04251. Rhea 29251, 29252; MetaNetX MNXR101915.
- ATP [cytosol] + H2O [cytosol] + Nickel [extracellular space] → ADP [cytosol] + H+ [cytosol] + Nickel [cytosol] + Phosphate [cytosol]. Nickel transport via ABC system (EC 3.6.3.24), encoded by BFONLB_05536 or BFONLB_05674 or (BFONLB_04976 and BFONLB_05674). Rhea 15557, 15558; MetaNetX MNXR101959.
- H+ [extracellular space] + Ornithine [extracellular space] → H+ [cytosol] + Ornithine [cytosol]. Ornithine transport in via proton symport, encoded by BFONLB_05018. MetaNetX MNXR102224.
- Pimelate [extracellular space] → Pimelate [cytosol]. PIMEtr, no gene assigned. MetaNetX MNXR102846.
- ATP [cytosol] + H2O [cytosol] + Phosphate [extracellular space] → ADP [cytosol] + H+ [cytosol] + 2 Phosphate [cytosol]. Phosphate transport via ABC system (EC 3.6.3.27), encoded by BFONLB_06482 or (BFONLB_05157 and BFONLB_05158 and BFONLB_05159) or (BFONLB_01439 and BFONLB_01440 and BFONLB_01441 and BFONLB_01442) or (BFONLB_05157 and BFONLB_05158 and BFONLB_05159 and BFONLB_06482). Rhea 24440, 24441; MetaNetX MNXR102870.
- ATP [cytosol] + H2O [cytosol] + Diphosphate [extracellular space] → ADP [cytosol] + H+ [cytosol] + Phosphate [cytosol] + Diphosphate [cytosol]. Diphosphate transport in via ABC system, encoded by BFONLB_05157 and BFONLB_05158 and BFONLB_05159 and BFONLB_06482. MetaNetX MNXR103111.
- ATP [cytosol] + H2O [cytosol] + Proline-histidine-glutamine tripeptide [extracellular space] → ADP [cytosol] + H+ [cytosol] + Phosphate [cytosol] + Proline-histidine-glutamine tripeptide [cytosol]. Tripeptide Opp3 transport, encoded by BFONLB_03049 and BFONLB_04673 and BFONLB_04674 and BFONLB_04675 and BFONLB_04676.
- ATP [cytosol] + H2O [cytosol] + L-Proline [extracellular space] → ADP [cytosol] + H+ [cytosol] + Phosphate [cytosol] + L-Proline [cytosol]. L-proline transport via ABC system, encoded by BFONLB_03114 or BFONLB_05475 or BFONLB_05477 or BFONLB_05676 or (BFONLB_03671 and BFONLB_03672). Rhea 29815, 29816; MetaNetX MNXR103210.
- ATP [cytosol] + H2O [cytosol] + Putrescine [extracellular space] → ADP [cytosol] + H+ [cytosol] + Phosphate [cytosol] + Putrescine [cytosol]. Putrescine transport via ABC system (EC 3.6.3.31), encoded by BFONLB_04119 or BFONLB_04575 or BFONLB_04579 or (BFONLB_04171 and BFONLB_04575) or (BFONLB_04577 and BFONLB_04579) or (BFONLB_04575 and BFONLB_04577 and BFONLB_04579) or (BFONLB_04577 and BFONLB_04578 and BFONLB_04579). Rhea 29995, 29996; MetaNetX MNXR103338.
- H+ [extracellular space] + Riboflavin [extracellular space] → H+ [cytosol] + Riboflavin [cytosol]. Riboflavin transport in via proton symport, encoded by BFONLB_04384 and BFONLB_05754 and BFONLB_05755 and BFONLB_05756. MetaNetX MNXR104030.
- L-Rhamnose [extracellular space] ⇌ L-Rhamnose [cytosol]. L-Rhamnose transport (transport mechanism unknown - evidence from biolog data), no gene assigned.
- ATP [cytosol] + H2O [cytosol] + L-Rhamnose [extracellular space] → ADP [cytosol] + H+ [cytosol] + Phosphate [cytosol] + L-Rhamnose [cytosol]. L-rhamnose transport (ATP-dependent), encoded by BFONLB_05670 and BFONLB_05671 and BFONLB_05672. MetaNetX MNXR104040.
- Phosphoenolpyruvate [cytosol] + Salicin [extracellular space] → Pyruvate [cytosol] + Salicin 6-phosphate [cytosol]. Salicin transport via PEP:Pyr PTS, encoded by BFONLB_01677 and BFONLB_01678. MetaNetX MNXR104266.
- Salicylate [extracellular space] ⇌ Salicylate [cytosol]. SALCt, no gene assigned.
- ATP [cytosol] + H2O [cytosol] + Serine-glutamine-glycine tripeptide [extracellular space] → ADP [cytosol] + H+ [cytosol] + Phosphate [cytosol] + Serine-glutamine-glycine tripeptide [cytosol]. Tripeptide transport, encoded by BFONLB_05260 or (BFONLB_03049 and BFONLB_04673 and BFONLB_04674 and BFONLB_04675 and BFONLB_04676).
- H+ [extracellular space] + L-Serine [extracellular space] → H+ [cytosol] + L-Serine [cytosol]. L serine reversible transport via proton symport, encoded by BFONLB_02484. Rhea 28887, 28888; MetaNetX MNXR104352.
- ATP [cytosol] + H2O [cytosol] + Iron bound extracellular staphyloferrin B [extracellular space] → ADP [cytosol] + Iron (Fe3+) [cytosol] + H+ [cytosol] + Phosphate [cytosol] + Staphyloferrin B [cytosol]. Siderophore Mediated Iron Acquisition: Staphyloferrin A transport via ABC, encoded by BFONLB_02049.
- Staphyloferrin B [cytosol] → Staphyloferrin B [extracellular space]. STFRNBt, encoded by BFONLB_04068.
- ATP [cytosol] + H2O [cytosol] + Iron bound extracellular staphyloferrin A [extracellular space] → ADP [cytosol] + Iron (Fe3+) [cytosol] + H+ [cytosol] + Phosphate [cytosol] + Staphyloferrin A [cytosol]. Siderophore Mediated Iron Acquisition: Staphyloferrin B transport via ABC, encoded by BFONLB_02049 and BFONLB_07070.
- ATP [cytosol] + H2O [cytosol] + Staphyloferrin A [cytosol] → ADP [cytosol] + H+ [cytosol] + Phosphate [cytosol] + Staphyloferrin A [extracellular space]. Siderophore Mediated Iron Acquisition: Staphyloferrin A export, encoded by BFONLB_02049.
- Staphyloferrin A [cytosol] → Staphyloferrin A [extracellular space]. STFRNAt, encoded by BFONLB_06346.
- H+ [extracellular space] + Sulfate [extracellular space] → H+ [cytosol] + Sulfate [cytosol]. Sulfate transport in via proton symport, encoded by BFONLB_01174 or BFONLB_05052 or BFONLB_05220. Rhea 28574, 28575; MetaNetX MNXR104466.
- ATP [cytosol] + H2O [cytosol] + Spermidine [extracellular space] → ADP [cytosol] + H+ [cytosol] + Phosphate [cytosol] + Spermidine [cytosol]. Spermidine transport via ABC system (EC 3.6.3.31), encoded by BFONLB_04575 or BFONLB_04577 or BFONLB_04579 or (BFONLB_04171 and BFONLB_04575) or (BFONLB_04577 and BFONLB_04579) or (BFONLB_04577 and BFONLB_04578 and BFONLB_04579). Rhea 29999, 30000; MetaNetX MNXR104494.
- Phosphoenolpyruvate [cytosol] + Sucrose [extracellular space] → Pyruvate [cytosol] + Sucrose 6-phosphate [cytosol]. Sucrose transport via PEP:Pyr PTS, encoded by BFONLB_05244 or BFONLB_06302 or (BFONLB_01677 and BFONLB_01678) or (BFONLB_05039 and BFONLB_06302) or (BFONLB_01677 and BFONLB_01678 and BFONLB_05039). MetaNetX MNXR104643.
- ATP [cytosol] + H2O [cytosol] + Sulfoacetate [extracellular space] → ADP [cytosol] + H+ [cytosol] + Phosphate [cytosol] + Sulfoacetate [cytosol]. Sulfoacetate transport via ABC system, encoded by BFONLB_02985 and BFONLB_02986 and BFONLB_02987. MetaNetX MNXR104645.
- ATP [cytosol] + H2O [cytosol] + Sulfate [extracellular space] → ADP [cytosol] + H+ [cytosol] + Phosphate [cytosol] + Sulfate [cytosol]. Sulfate transport via ABC system (EC 3.6.3.25), encoded by BFONLB_04171 or BFONLB_05625 or BFONLB_05626 or BFONLB_06482. Rhea 10192, 10193; MetaNetX MNXR104655.
- Sulfur [extracellular space] ⇌ Sulfur [cytosol]. Sulfur diffusion, spontaneous (no gene). MetaNetX MNXR138845.
- ATP [cytosol] + H2O [cytosol] + Taurine [extracellular space] → ADP [cytosol] + H+ [cytosol] + Phosphate [cytosol] + Taurine [cytosol]. Taurine transport via ABC system (EC 3.6.3.36), encoded by BFONLB_06658 or BFONLB_06659 or (BFONLB_02985 and BFONLB_02986 and BFONLB_02987). Rhea 14613, 14614; MetaNetX MNXR104732.
- H+ [extracellular space] + Thymidine [extracellular space] → H+ [cytosol] + Thymidine [cytosol]. Thymidine transport in via proton symport, encoded by BFONLB_02926 or BFONLB_04035 or BFONLB_06220 or BFONLB_06367. Rhea 29955, 29956; MetaNetX MNXR104818.
- ATP [cytosol] + H2O [cytosol] + Thiamin [extracellular space] → ADP [cytosol] + H+ [cytosol] + Phosphate [cytosol] + Thiamin [cytosol]. Thiamine transport via ABC system, encoded by BFONLB_03274 or BFONLB_03275 or (BFONLB_03274 and BFONLB_03275). MetaNetX MNXR138862.
- Phosphoenolpyruvate [cytosol] + Trehalose [extracellular space] → Pyruvate [cytosol] + Alpha,alpha'-Trehalose 6-phosphate [cytosol]. Trehalose transport via PEP:Pyr PTS (EC 2.7.1.69), encoded by BFONLB_06302 or (BFONLB_01677 and BFONLB_01678 and BFONLB_05244). MetaNetX MNXR104931.
- ATP [cytosol] + H2O [cytosol] + Thiosulfate [extracellular space] → ADP [cytosol] + H+ [cytosol] + Phosphate [cytosol] + Thiosulfate [cytosol]. Thiosulfate transport via ABC system (EC 3.6.3.25), encoded by BFONLB_05626 or BFONLB_06482. Rhea 29871, 29872; MetaNetX MNXR104964.
- H+ [extracellular space] + Urate [extracellular space] → H+ [cytosol] + Urate [cytosol]. Urate permease, encoded by BFONLB_04296. MetaNetX MNXR105146.
- H+ [extracellular space] + Uracil [extracellular space] → H+ [cytosol] + Uracil [cytosol]. Uracil transport in via proton symport, encoded by BFONLB_01844 or BFONLB_06044. Rhea 29239, 29240; MetaNetX MNXR105148.
- ATP [cytosol] + H2O [cytosol] + L-Valine [extracellular space] → ADP [cytosol] + H+ [cytosol] + Phosphate [cytosol] + L-Valine [cytosol]. L-valine transport via ABC system, encoded by BFONLB_05475 or BFONLB_05477 or BFONLB_05676 or (BFONLB_03995 and BFONLB_03996 and BFONLB_03997). Rhea 29803, 29804; MetaNetX MNXR105187.
- H+ [extracellular space] + L-Valine [extracellular space] → H+ [cytosol] + L-Valine [cytosol]. L valine reversible transport via proton symport, encoded by BFONLB_04013 or BFONLB_06894. MetaNetX MNXR105188.
- H+ [extracellular space] + Xanthine [extracellular space] → H+ [cytosol] + Xanthine [cytosol]. Xanthine transport in via proton symport, encoded by BFONLB_04296 or BFONLB_06942. Rhea 29663, 29664; MetaNetX MNXR105227.
- ATP [cytosol] + H2O [cytosol] + D-Xylose [extracellular space] → ADP [cytosol] + H+ [cytosol] + Phosphate [cytosol] + D-Xylose [cytosol]. D-xylose transport via ABC system, encoded by BFONLB_01994 or (BFONLB_05670 and BFONLB_05671 and BFONLB_05672 and BFONLB_05673). Rhea 29899, 29900; MetaNetX MNXR105268.
- Folate [extracellular space] → Folate [cytosol]. Facilitated diffusion, encoded by BFONLB_05754 and BFONLB_05755 and BFONLB_05756. MetaNetX MNXR105408.
- R Acetoin [extracellular space] + ATP [cytosol] + H2O [cytosol] → R Acetoin [cytosol] + ADP [cytosol] + H+ [cytosol] + Phosphate [cytosol]. Acetoin transport via ABC system, encoded by BFONLB_01147 or (BFONLB_00939 and BFONLB_01145 and BFONLB_01646 and BFONLB_01647). MetaNetX MNXR95424.
- R Acetoin [cytosol] + ATP [cytosol] + H2O [cytosol] → R Acetoin [extracellular space] + ADP [cytosol] + H+ [cytosol] + Phosphate [cytosol]. Acetoin efflux  via ABC system, encoded by BFONLB_00939 and BFONLB_01145 and BFONLB_01646 and BFONLB_01647. MetaNetX MNXR95425.
- ATP [cytosol] + Calcium [cytosol] + H2O [cytosol] → ADP [cytosol] + Calcium [extracellular space] + H+ [cytosol] + Phosphate [cytosol]. Calcium efflux  via ABC system (EC 3.6.3.8), encoded by BFONLB_01860. Rhea 18105, 18106; MetaNetX MNXR96435.
- Calcium [extracellular space] + Citrate [extracellular space] + H+ [extracellular space] → Calcium [cytosol] + Citrate [cytosol] + H+ [cytosol]. Citrate transport in via Ca complex, encoded by BFONLB_05315. MetaNetX MNXR96744.
- Calcium [cytosol] + H+ [extracellular space] → Calcium [extracellular space] + H+ [cytosol]. Calcium transport inout via proton antiporter, encoded by BFONLB_05414. MetaNetX MNXR96437.
- Co2+ [cytosol] ⇌ Co2+ [extracellular space]. Cobalt (Co+2) transport via diffusion (extracellular to cytoplasm), encoded by BFONLB_03890 or BFONLB_07026. Rhea 28578, 28579; MetaNetX MNXR96821.
- ATP [cytosol] + Co2+ [extracellular space] + H2O [cytosol] → ADP [cytosol] + Co2+ [cytosol] + H+ [cytosol] + Phosphate [cytosol]. Cobalt transport via ABC system, encoded by BFONLB_00901 or BFONLB_02611 or BFONLB_05449 or BFONLB_05674 or (BFONLB_05754 and BFONLB_05755 and BFONLB_05756). Rhea 32779, 32780; MetaNetX MNXR96862.
- L-Lactate [extracellular space] ⇌ L-Lactate [cytosol]. LACLt2, encoded by BFONLB_06229.
- 2 H+ [extracellular space] + L-Lactate [cytosol] + L-Malate [extracellular space] + Sodium [cytosol] → 2 H+ [cytosol] + L-Lactate [extracellular space] + L-Malate [cytosol] + Sodium [extracellular space]. Malate HNa lactate antiporter, encoded by BFONLB_04145. MetaNetX MNXR101369.
- ATP [cytosol] + H2O [cytosol] + D-Methionine [extracellular space] → ADP [cytosol] + H+ [cytosol] + D-Methionine [cytosol] + Phosphate [cytosol]. D-methionine transport via ABC system, encoded by BFONLB_06436 or BFONLB_06482 or BFONLB_06908 or (BFONLB_04119 and BFONLB_05719) or (BFONLB_05534 and BFONLB_05536 and BFONLB_05721) or (BFONLB_06433 and BFONLB_06434 and BFONLB_06436). Rhea 29767, 29768; MetaNetX MNXR101472.
- H+ [extracellular space] + D-Methionine [cytosol] → H+ [cytosol] + D-Methionine [extracellular space]. Methionine antiporter, encoded by BFONLB_04430.
- H+ [extracellular space] + Nitrite [extracellular space] → H+ [cytosol] + Nitrite [cytosol]. Nitrite transport in via proton symport, reversible, encoded by BFONLB_04556. MetaNetX MNXR101984.
- H+ [extracellular space] + Nitrite [cytosol] → H+ [cytosol] + Nitrite [extracellular space]. Nitrite transport out via proton antiport, encoded by BFONLB_03774 or BFONLB_04556. Rhea 28979, 28980; MetaNetX MNXR101985.
- ATP [cytosol] + H2O [cytosol] + D-Ribose [extracellular space] → ADP [cytosol] + H+ [cytosol] + Phosphate [cytosol] + D-Ribose [cytosol]. D-ribose transport via ABC system (EC 3.6.3.17), encoded by BFONLB_01994 or (BFONLB_01994 and BFONLB_05214) or (BFONLB_01995 and BFONLB_05211) or (BFONLB_05308 and BFONLB_05309) or (BFONLB_05209 and BFONLB_05210 and BFONLB_05211 and BFONLB_05212). Rhea 29903, 29904; MetaNetX MNXR104034.
- ATP [cytosol] + H2O [cytosol] + D-Ribose [cytosol] → ADP [cytosol] + H+ [cytosol] + Phosphate [cytosol] + D-Ribose [extracellular space]. D ribose transport out via ABC system, encoded by BFONLB_05209 and BFONLB_05210 and BFONLB_05211 and BFONLB_05212. Rhea 29903, 29904; MetaNetX MNXR104035.
- H+ [extracellular space] + Potassium [extracellular space] + Zinc [cytosol] → H+ [cytosol] + Potassium [cytosol] + Zinc [extracellular space]. Zinc transport out via antiport, encoded by BFONLB_04152. MetaNetX MNXR105279.
- ATP [cytosol] + H2O [cytosol] + Zinc [extracellular space] → ADP [cytosol] + H+ [cytosol] + Phosphate [cytosol] + Zinc [cytosol]. Zinc transport via ABC system (EC 3.6.3.5), encoded by BFONLB_05277 or BFONLB_05449 or BFONLB_05674 or BFONLB_06004 or (BFONLB_03365 and BFONLB_03905) or (BFONLB_03905 and BFONLB_07154 and BFONLB_07155). Rhea 29795, 29796; MetaNetX MNXR105281.